Phenylalanine metabolism in Rothia aeria F0474
Subsystem of AGORA 1.03 Rothia aeria F0474, a genome-scale metabolic model of Rothia aeria F0474. It holds 10 reactions and 12 genes.

- D-Erythrose 4-phosphate + H2O + Phosphoenolpyruvate => 2-Dehydro-3-deoxy-D-arabino-heptonate 7-phosphate + phosphate in the cytosol. 3-deoxy-D-arabino-heptulosonate 7-phosphate synthetase (EC 2.5.1.54), encoded by g.24422.CDS.1409 and unknown genes.
- 2-Dehydro-3-deoxy-D-arabino-heptonate 7-phosphate => 3-Dehydroquinate + phosphate in the cytosol. 3-dehydroquinate synthase (EC 4.2.3.4), encoded by g.24422.CDS.667.
- 3-Dehydroquinate => 3-Dehydroshikimate + H2O in the cytosol. 3-dehydroquinate dehydratase, irreversible (EC 4.2.1.10), encoded by g.24422.CDS.445.
- 3-Dehydroshikimate + H+ + NADPH <=> NADP+ + Shikimate in the cytosol. shikimate dehydrogenase (EC 1.1.1.25, 1.1.1.282), encoded by g.24422.CDS.727 or g.24422.CDS.1273.
- ATP + Shikimate => ADP + H+ + Shikimate 5-phosphate in the cytosol. shikimate kinase (EC 2.7.1.71), encoded by 1125724.3.peg.285.
- Phosphoenolpyruvate + Shikimate 5-phosphate <=> 5-O-(1-Carboxyvinyl)-3-phosphoshikimate + phosphate in the cytosol. 3-phosphoshikimate 1-carboxyvinyltransferase (EC 2.5.1.19), encoded by 1125724.3.peg.598.
- 5-O-(1-Carboxyvinyl)-3-phosphoshikimate => chorismate + phosphate in the cytosol. chorismate synthase (EC 4.2.3.5), encoded by 1125724.3.peg.286.
- chorismate => Prephenate in the cytosol. chorismate mutase (EC 5.4.99.5), encoded by 1125724.3.peg.2181.
- L-Arogenate + Oxaloacetate <=> L-aspartate(1-) + Prephenate in the cytosol. L-arogenate:2-oxoglutarate aminotransferase, encoded by 1125724.3.peg.1775 or 1125724.3.peg.759.
- H+ + Prephenate => CO2 + H2O + keto-phenylpyruvate in the cytosol. prephenate dehydratase (EC 4.2.1.51, 4.2.1.91), encoded by 1125724.3.peg.1453.

Genes: 1125724.3.peg.2181, 1125724.3.peg.286, g.24422.CDS.1409, g.24422.CDS.667, g.24422.CDS.445, 1125724.3.peg.1775, 1125724.3.peg.759, 1125724.3.peg.1453, 1125724.3.peg.598, g.24422.CDS.727, g.24422.CDS.1273, 1125724.3.peg.285